Terpenoid backbone biosynthesis in an organism or community that the file does not name
Subsystem of MegaModel for ASV04297;seqs=595;samples=13 from 2 members (ModelSEED/MicrobiomeNotebooks), a genome-scale metabolic model of an organism or community that the file does not name. It holds 3 reactions and 1 gene.
The model file names no subsystems; reactions are grouped by the subsystem or pathway that their identifiers have in BiGG, VMH, KEGG or MetaCyc, so a group may be only a fragment of its pathway.

reaction | equation | compartment | EC | gene rule | PMID
GGTT: geranylgeranyltranstransferase | 2-trans,6-trans,10-trans-geranylgeranyl diphosphate(3-) + Isopentenyl diphosphate -> all-trans-Pentaprenyl diphosphate + Diphosphate | cytosol | 2.5.1.81 | FC14_RS01950 | -
PPTT: trans-pentaprenyltranstransferase | Isopentenyl diphosphate + all-trans-Pentaprenyl diphosphate -> all-trans-Hexaprenyl diphosphate + Diphosphate | cytosol | 2.5.1.90 | FC14_RS01950 | -
HETT: all-trans-Heptaprenyltransferase | all-trans-Heptaprenyl diphosphate + Isopentenyl diphosphate -> all-trans-Octaprenyl diphosphate + Diphosphate | cytosol | 2.5.1.90 | - | -